Reactions with no subsystem in Escherichia coli str. K-12 substr. MG1655 (part 10 of 165)
Subsystem of Merged_Matrix_Aarash_Sampling (opencobra/cobratoolbox), a genome-scale metabolic model of Escherichia coli str. K-12 substr. MG1655. It holds 21493 reactions and 207 genes.

reaction | equation | compartment | EC | gene rule | PMID
b3757_tRNA_55_MODIF_1 | TruB_mono + b3757_tRNA_4 ⇌ b3757_tRNA_4_TruB_mono_cplx | several | - | - | -
b3757_tRNA_55_MODIF_2 | b3757_tRNA_4_TruB_mono_cplx → TruB_mono_inact + gltU_tRNA | several | - | - | -
MALS_GlcB_A | 1000 GlcB_mono + 1000 Acetyl-CoA + 1000 glx + 1000 H2O → 1000 GlcB_accoa_cplx | several | - | glcB or aceB | -
MALS_GlcB_B | 1000 GlcB_accoa_cplx → 1000 GlcB_mal-L_cplx | several | - | - | -
MALS_GlcB_C | 1000 GlcB_mal-L_cplx → 1000 CoA + 1000 H+ + 1000 mal-L + 1000 GlcB_mono_inact | several | - | - | -
MALS_GlcB_DREC | 1000 GlcB_mono_inact → 1000 GlcB_mono | several | - | - | -
MDH_Mdh_A | 1000 NAD+ + 1000 mal-L + 1000 Mdh_dim → 1000 Mdh_mal-L_cplx | several | - | mdh | -
MDH_Mdh_B | 1000 Mdh_mal-L_cplx → 1000 Mdh_oaa_cplx | several | - | - | -
MDH_Mdh_C | 1000 Mdh_oaa_cplx → 1000 H+ + 1000 NADH + 1000 oaa + 1000 Mdh_dim_inact | several | - | - | -
MDH_Mdh_DREC | 1000 Mdh_dim_inact → 1000 Mdh_dim | several | - | - | -
MDH_Mdh_E | 1000 H+ + 1000 NADH + 1000 oaa + 1000 Mdh_dim → 1000 Mdh_oaa_cplx_R | several | - | - | -
MDH_Mdh_F | 1000 Mdh_oaa_cplx_R → 1000 Mdh_mal-L_cplx_R | several | - | - | -
MDH_Mdh_G | 1000 Mdh_mal-L_cplx_R → 1000 NAD+ + 1000 mal-L + 1000 Mdh_dim_inact | several | - | - | -
ME1_SfcA_A | 1000 NAD+ + 1000 mal-L + 1000 SfcA_tetra → 1000 SfcA_mal-L_cplx | several | - | maeA | -
ME1_SfcA_B | 1000 SfcA_mal-L_cplx → 1000 SfcA_pyr_cplx | several | - | - | -
ME1_SfcA_C | 1000 SfcA_pyr_cplx → 1000 NADH + 1000 CO2 + 1000 pyr + 1000 SfcA_tetra_inact | several | - | - | -
ME1_SfcA_DREC | 1000 SfcA_tetra_inact → 1000 SfcA_tetra | several | - | - | -
SfcA_tetra_FORM | 4 SfcA_mono ⇌ SfcA_tetra | several | - | - | -
ACHBS_IlvN_IlvB_A | 1000 H+ + 1000 2-Oxobutanoate + 1000 pyr + 1000 IlvN_IlvB_cplx → 1000 IlvN_IlvB_2obut_cplx | several | - | (ilvN and ilvB) or (ilvI and ilvH) | -
ACHBS_IlvN_IlvB_B | 1000 IlvN_IlvB_2obut_cplx → 1000 IlvN_IlvB_2ahbut_cplx | several | - | - | -
ACHBS_IlvN_IlvB_C | 1000 IlvN_IlvB_2ahbut_cplx → 1000 2ahbut + 1000 CO2 + 1000 IlvN_IlvB_cplx_inact | several | - | - | -
KARA2_IlvC_A | 1000 IlvC_mono + 1000 H+ + 1000 NADPH + 1000 2ahbut → 1000 IlvC_2ahbut_cplx | several | - | ilvC | -
KARA2_IlvC_B | 1000 IlvC_2ahbut_cplx → 1000 IlvC_23dhmp_cplx | several | - | - | -
KARA2_IlvC_C | 1000 IlvC_23dhmp_cplx → 1000 NADP+ + 1000 23dhmp + 1000 IlvC_mono_inact | several | - | - | -
DHAD2_IlvD_A | 1000 IlvD_mono + 1000 23dhmp → 1000 IlvD_23dhmp_cplx | several | - | ilvD | -
DHAD2_IlvD_B | 1000 IlvD_23dhmp_cplx → 1000 IlvD_3mop_cplx | several | - | - | -
DHAD2_IlvD_C | 1000 IlvD_3mop_cplx → 1000 H2O + 1000 3mop + 1000 IlvD_dim_inact | several | - | - | -
ILETA_IlvE_E | 1000 glu-L + 1000 3mop + 1000 IlvE_hexa → 1000 IlvE_3mop_cplx_R | several | - | - | -
ILETA_IlvE_F | 1000 IlvE_3mop_cplx_R → 1000 IlvE_ile-L_cplx_R | several | - | - | -
ILETA_IlvE_G | 1000 IlvE_ile-L_cplx_R → 1000 ile-L + 1000 akg + 1000 IlvE_hexa_inact | several | - | - | -
ILETA_IlvE_DREC | 1000 IlvE_hexa_inact → 1000 IlvE_hexa | several | - | - | -
ILETA_IlvE_A | 1000 ile-L + 1000 akg + 1000 IlvE_hexa → 1000 IlvE_ile-L_cplx | several | - | ilvE | -
ILETA_IlvE_B | 1000 IlvE_ile-L_cplx → 1000 IlvE_3mop_cplx | several | - | - | -
ILETA_IlvE_C | 1000 IlvE_3mop_cplx → 1000 glu-L + 1000 3mop + 1000 IlvE_hexa_inact | several | - | - | -
LEUTAi_IlvE_DREC | 1000 IlvE_hexa_inact → 1000 IlvE_mono | several | - | - | -
LEUTAi_IlvE_A | 1000 IlvE_mono + 1000 glu-L + 1000 4mop → 1000 IlvE_4mop_cplx | several | - | ilvE or tyrB | -
LEUTAi_IlvE_B | 1000 IlvE_4mop_cplx → 1000 IlvE_akg_cplx | several | - | - | -
LEUTAi_IlvE_C | 1000 IlvE_akg_cplx → 1000 leu-L + 1000 akg + 1000 IlvE_hexa_inact | several | - | - | -
AKGDH_Lpd_SucA_SucB_A | 1000 CoA + 1000 NAD+ + 1000 akg + 1000 Lpd_SucA_SucB_cplx → 1000 Lpd_SucA_SucB_akg_cplx | several | - | lpd and sucA and sucB | -
AKGDH_Lpd_SucA_SucB_B | 1000 Lpd_SucA_SucB_akg_cplx → 1000 Lpd_SucA_SucB_succoa_cplx | several | - | - | -
AKGDH_Lpd_SucA_SucB_C | 1000 Lpd_SucA_SucB_succoa_cplx → 1000 NADH + 1000 CO2 + 1000 Succinyl-CoA + 1000 Lpd_SucA_SucB_cplx_inact | several | - | - | -
AKGDH_Lpd_SucA_SucB_DREC | 1000 Lpd_SucA_SucB_cplx_inact → 1000 Lpd_SucA_SucB_cplx | several | - | - | -
Lpd_SucA_SucB_cplx_FORM | 1000 Lpd_mono + 1000 SucA_mono + 1000 SucB_mono ⇌ 1000 Lpd_SucA_SucB_cplx | several | - | - | -
HSST_MetA_A | 1000 hom-L + 1000 Succinyl-CoA + 1000 MetA_dim → 1000 MetA_hom-L_cplx | several | - | metA | -
HSST_MetA_B | 1000 MetA_hom-L_cplx → 1000 MetA_suchms_cplx | several | - | - | -
HSST_MetA_C | 1000 MetA_suchms_cplx → 1000 CoA + 1000 suchms + 1000 MetA_dim_inact | several | - | - | -
HSST_MetA_DREC | 1000 MetA_dim_inact → 1000 MetA_dim | several | - | - | -
MetA_dim_FORM | 2 MetA_mono ⇌ MetA_dim | several | - | - | -
THDPS_DapD_A | 1000 H2O + 1000 Succinyl-CoA + 1000 thdp + 1000 DapD_dim → 1000 DapD_thdp_cplx | several | - | dapD | -
THDPS_DapD_B | 1000 DapD_thdp_cplx → 1000 DapD_sl2a6o_cplx | several | - | - | -
THDPS_DapD_C | 1000 DapD_sl2a6o_cplx → 1000 CoA + 1000 sl2a6o + 1000 DapD_dim_inact | several | - | - | -
THDPS_DapD_DREC | 1000 DapD_dim_inact → 1000 DapD_dim | several | - | - | -
DapD_dim_FORM | 2 DapD_mono ⇌ DapD_dim | several | - | - | -
SDPTA_ArgD_E | 1000 glu-L + 1000 sl2a6o + 1000 ArgD_dim → 1000 ArgD_sl2a6o_cplx_R | several | - | - | -
SDPTA_ArgD_F | 1000 ArgD_sl2a6o_cplx_R → 1000 ArgD_sl26da_cplx_R | several | - | - | -
SDPTA_ArgD_G | 1000 ArgD_sl26da_cplx_R → 1000 akg + 1000 N-Succinyl-LL-2,6-diaminoheptanedioate + 1000 ArgD_dim_inact | several | - | - | -
ASPTA_AspC_A | 1000 asp-L + 1000 akg + 1000 AspC_dim → 1000 AspC_asp-L_cplx | several | - | aspC | -
ASPTA_AspC_B | 1000 AspC_asp-L_cplx → 1000 AspC_oaa_cplx | several | - | - | -
ASPTA_AspC_C | 1000 AspC_oaa_cplx → 1000 glu-L + 1000 oaa + 1000 AspC_dim_inact | several | - | - | -
ASPTA_AspC_DREC | 1000 AspC_dim_inact → 1000 AspC_dim | several | - | - | -
ASPTA_AspC_E | 1000 glu-L + 1000 oaa + 1000 AspC_dim → 1000 AspC_oaa_cplx_R | several | - | - | -
ASPTA_AspC_F | 1000 AspC_oaa_cplx_R → 1000 AspC_asp-L_cplx_R | several | - | - | -
ASPTA_AspC_G | 1000 AspC_asp-L_cplx_R → 1000 asp-L + 1000 akg + 1000 AspC_dim_inact | several | - | - | -
PHETA1_AspC_DREC | 1000 AspC_dim_inact → 1000 AspC_mono | several | - | - | -
TYRTA_AspC_A | 1000 AspC_mono + 1000 tyr-L + 1000 akg → 1000 AspC_tyr-L_cplx | several | - | aspC or tyrB | -
TYRTA_AspC_B | 1000 AspC_tyr-L_cplx → 1000 AspC_34hpp_cplx | several | - | - | -
TYRTA_AspC_C | 1000 AspC_34hpp_cplx → 1000 glu-L + 1000 34hpp + 1000 AspC_dim_inact | several | - | - | -
TYRTA_AspC_E | 1000 AspC_mono + 1000 glu-L + 1000 34hpp → 1000 AspC_34hpp_cplx_R | several | - | - | -
TYRTA_AspC_F | 1000 AspC_34hpp_cplx_R → 1000 AspC_tyr-L_cplx_R | several | - | - | -
TYRTA_AspC_G | 1000 AspC_tyr-L_cplx_R → 1000 tyr-L + 1000 akg + 1000 AspC_dim_inact | several | - | - | -
GLUSy_GltB_GltD_A | 1000 gln-L + 1000 H+ + 1000 NADPH + 1000 akg + 1000 GltD_GltB_cplx → 1000 GltB_GltD_akg_cplx | several | - | gltB and gltD | -
GLUSy_GltB_GltD_B | 1000 GltB_GltD_akg_cplx → 1000 GltB_GltD_glu-L_cplx | several | - | - | -
GLUSy_GltB_GltD_C | 1000 GltB_GltD_glu-L_cplx → 2000 glu-L + 1000 NADP+ + 1000 GltD_GltB_cplx_inact | several | - | - | -
GLUSy_GltB_GltD_DREC | 1000 GltD_GltB_cplx_inact → 1000 GltD_GltB_cplx | several | - | - | -
GltD_GltB_cplx_FORM | GltB_mono + GltD_mono ⇌ GltD_GltB_cplx | several | - | - | -
GltD_GltB_cplx_cplx_FORM | 4 GltD_GltB_cplx ⇌ GltD_GltB_cplx_cplx | several | - | - | -
GLU5K_ProB_A | 1000 ATP C10H12N5O13P3 + 1000 glu-L + 1000 ProB_hexa → 1000 ProB_glu-L_cplx | several | - | proB | -
GLU5K_ProB_B | 1000 ProB_glu-L_cplx → 1000 ProB_glu5p_cplx | several | - | - | -
GLU5K_ProB_C | 1000 ProB_glu5p_cplx → 1000 ADP C10H12N5O10P2 + 1000 glu5p + 1000 ProB_hexa_inact | several | - | - | -
GLU5K_ProB_DREC | 1000 ProB_hexa_inact → 1000 ProB_hexa | several | - | - | -
ProB_hexa_FORM | 6 ProB_mono ⇌ ProB_hexa | several | - | - | -
ProB_hexa_ProA_tetra_cplx_FORM | ProB_hexa + ProA_tetra ⇌ ProB_hexa_ProA_tetra_cplx | several | - | - | -
G5SD_ProA_A | 1000 H+ + 1000 NADPH + 1000 glu5p + 1000 ProA_tetra → 1000 ProA_glu5p_cplx | several | - | proA | -
G5SD_ProA_B | 1000 ProA_glu5p_cplx → 1000 ProA_glu5sa_cplx | several | - | - | -
G5SD_ProA_C | 1000 ProA_glu5sa_cplx → 1000 NADP+ + 1000 Phosphate + 1000 L-Glutamate 5-semialdehyde + 1000 ProA_tetra_inact | several | - | - | -
G5SD_ProA_DREC | 1000 ProA_tetra_inact → 1000 ProA_tetra | several | - | - | -
ProA_tetra_FORM | 4 ProA_mono ⇌ ProA_tetra | several | - | - | -
GLUDy_GdhA_A | 1000 glu-L + 1000 H2O + 1000 NADP+ + 1000 GdhA_hexa → 1000 GdhA_glu-L_cplx | several | - | gdhA | -
GLUDy_GdhA_B | 1000 GdhA_glu-L_cplx → 1000 GdhA_nh4_cplx | several | - | - | -
GLUDy_GdhA_C | 1000 GdhA_nh4_cplx → 1000 H+ + 1000 NADPH + 1000 akg + 1000 Ammonium + 1000 GdhA_hexa_inact | several | - | - | -
GLUDy_GdhA_DREC | 1000 GdhA_hexa_inact → 1000 GdhA_hexa | several | - | - | -
GLUDy_GdhA_E | 1000 H+ + 1000 NADPH + 1000 akg + 1000 Ammonium + 1000 GdhA_hexa → 1000 GdhA_nh4_cplx_R | several | - | - | -
GLUDy_GdhA_F | 1000 GdhA_nh4_cplx_R → 1000 GdhA_glu-L_cplx_R | several | - | - | -
GLUDy_GdhA_G | 1000 GdhA_glu-L_cplx_R → 1000 glu-L + 1000 H2O + 1000 NADP+ + 1000 GdhA_hexa_inact | several | - | - | -
HSTPT_HisC_A | 1000 glu-L + 1000 imacp + 1000 HisC_dim → 1000 HisC_imacp_cplx | several | - | hisC | -
HSTPT_HisC_B | 1000 HisC_imacp_cplx → 1000 HisC_hisp_cplx | several | - | - | -
HSTPT_HisC_C | 1000 HisC_hisp_cplx → 1000 akg + 1000 hisp + 1000 HisC_dim_inact | several | - | - | -
HSTPT_HisC_DREC | 1000 HisC_dim_inact → 1000 HisC_dim | several | - | - | -
HisC_dim_FORM | 2 HisC_mono ⇌ HisC_dim | several | - | - | -
PHETA1_IlvE_A | 1000 IlvE_mono + 1000 phe-L + 1000 akg → 1000 IlvE_phe-L_cplx | several | - | ilvE or tyrB or aspC | -
PHETA1_IlvE_B | 1000 IlvE_phe-L_cplx → 1000 IlvE_phpyr_cplx | several | - | - | -
PHETA1_IlvE_C | 1000 IlvE_phpyr_cplx → 1000 glu-L + 1000 phpyr + 1000 IlvE_hexa_inact | several | - | - | -
PSERT_SerC_A | 1000 glu-L + 1000 3php + 1000 SerC_dim → 1000 SerC_3php_cplx | several | - | serC | -
PSERT_SerC_B | 1000 SerC_3php_cplx → 1000 SerC_pser-L_cplx | several | - | - | -
PSERT_SerC_C | 1000 SerC_pser-L_cplx → 1000 akg + 1000 pser-L + 1000 SerC_dim_inact | several | - | - | -
PSERT_SerC_DREC | 1000 SerC_dim_inact → 1000 SerC_dim | several | - | - | -
SerC_dim_FORM | 2 SerC_mono ⇌ SerC_dim | several | - | - | -
VALTA_IlvE_A | 1000 IlvE_mono + 1000 val-L + 1000 akg → 1000 IlvE_akg_cplx_2 | several | - | ilvE | -
VALTA_IlvE_B | 1000 IlvE_akg_cplx_2 → 1000 IlvE_3mob_cplx | several | - | - | -
VALTA_IlvE_C | 1000 IlvE_3mob_cplx → 1000 glu-L + 1000 3mob + 1000 IlvE_hexa_inact | several | - | - | -
IPPS_LeuA_A | 1000 LeuA_mono + 1000 Acetyl-CoA + 1000 H2O + 1000 3mob → 1000 LeuA_3mob_cplx | several | - | leuA | -
IPPS_LeuA_B | 1000 LeuA_3mob_cplx → 1000 LeuA_3c3hmp_cplx | several | - | - | -
IPPS_LeuA_C | 1000 LeuA_3c3hmp_cplx → 1000 CoA + 1000 H+ + 1000 3c3hmp + 1000 LeuA_mono_inact | several | - | - | -
IPPMIb_LeuD_LeuC_E | 1000 3c3hmp + 1000 LeuD_LeuC_cplx → 1000 LeuD_LeuC_3c3hmp_cplx_R | several | - | - | -
IPPMIb_LeuD_LeuC_F | 1000 LeuD_LeuC_3c3hmp_cplx_R → 1000 LeuD_LeuC_2ippm_cplx_R_2 | several | - | - | -
IPPMIb_LeuD_LeuC_G | 1000 LeuD_LeuC_2ippm_cplx_R_2 → 1000 H2O + 1000 2ippm + 1000 LeuC_LeuD_cplx_inact | several | - | - | -
IPPMIb_LeuD_LeuC_A | 1000 H2O + 1000 2ippm + 1000 LeuD_LeuC_cplx → 1000 LeuD_LeuC_2ippm_cplx_3 | several | - | leuD and leuC | -
IPPMIb_LeuD_LeuC_B | 1000 LeuD_LeuC_2ippm_cplx_3 → 1000 LeuD_LeuC_3c3hmp_cplx | several | - | - | -
IPPMIb_LeuD_LeuC_C | 1000 LeuD_LeuC_3c3hmp_cplx → 1000 3c3hmp + 1000 LeuC_LeuD_cplx_inact | several | - | - | -
IPPMIa_LeuD_LeuC_DREC | 1000 LeuC_LeuD_cplx_inact → 1000 LeuC_LeuD_cplx | several | - | - | -
IPPMIa_LeuD_LeuC_A | 1000 3c2hmp + 1000 LeuC_LeuD_cplx → 1000 LeuD_LeuC_3c2hmp_cplx | several | - | leuD and leuC | -
IPPMIa_LeuD_LeuC_B | 1000 LeuD_LeuC_3c2hmp_cplx → 1000 LeuD_LeuC_2ippm_cplx | several | - | - | -
IPPMIa_LeuD_LeuC_C | 1000 LeuD_LeuC_2ippm_cplx → 1000 H2O + 1000 2ippm + 1000 LeuC_LeuD_cplx_inact | several | - | - | -
IPPMIa_LeuD_LeuC_E | 1000 H2O + 1000 2ippm + 1000 LeuC_LeuD_cplx → 1000 LeuD_LeuC_2ippm_cplx_R | several | - | - | -
IPPMIa_LeuD_LeuC_F | 1000 LeuD_LeuC_2ippm_cplx_R → 1000 LeuD_LeuC_3c2hmp_cplx_R | several | - | - | -
IPPMIa_LeuD_LeuC_G | 1000 LeuD_LeuC_3c2hmp_cplx_R → 1000 3c2hmp + 1000 LeuC_LeuD_cplx_inact | several | - | - | -
IPMD_LeuB_A | 1000 NAD+ + 1000 3c2hmp + 1000 LeuB_dim → 1000 LeuB_3c2hmp_cplx | several | - | leuB | -
IPMD_LeuB_B | 1000 LeuB_3c2hmp_cplx → 1000 LeuB_3c4mop_cplx | several | - | - | -
IPMD_LeuB_C | 1000 LeuB_3c4mop_cplx → 1000 H+ + 1000 NADH + 1000 3c4mop + 1000 LeuB_dim_inact | several | - | - | -
OMCDC_LeuB_A | 1000 LeuB_mono + 1000 H+ + 1000 3c4mop → 1000 LeuB_3c4mop_cplx_2 | several | - | leuB | -
OMCDC_LeuB_B | 1000 LeuB_3c4mop_cplx_2 → 1000 LeuB_4mop_cplx | several | - | - | -
OMCDC_LeuB_C | 1000 LeuB_4mop_cplx → 1000 4mop + 1000 CO2 + 1000 LeuB_dim_inact | several | - | - | -
LEUTAi_TyrB_A | 1000 TyrB_mono + 1000 glu-L + 1000 4mop → 1000 TyrB_4mop_cplx | several | - | - | -
LEUTAi_TyrB_B | 1000 TyrB_4mop_cplx → 1000 TyrB_akg_cplx | several | - | - | -
LEUTAi_TyrB_C | 1000 TyrB_akg_cplx → 1000 leu-L + 1000 akg + 1000 TyrB_mono_inact | several | - | - | -
LEUTAi_TyrB_DREC | 1000 TyrB_mono_inact → 1000 TyrB_mono | several | - | - | -
PHETA1_TyrB_A | 1000 TyrB_mono + 1000 phe-L + 1000 akg → 1000 TyrB_phe-L_cplx | several | - | - | -
PHETA1_TyrB_B | 1000 TyrB_phe-L_cplx → 1000 TyrB_phpyr_cplx | several | - | - | -
PHETA1_TyrB_C | 1000 TyrB_phpyr_cplx → 1000 glu-L + 1000 phpyr + 1000 TyrB_mono_inact | several | - | - | -
GLNS_GlnA_A | 1000 GlnA_mono + 1000 ATP C10H12N5O13P3 + 1000 glu-L + 1000 Ammonium → 1000 GlnA_nh4_cplx | several | - | - | -
GLNS_GlnA_B | 1000 GlnA_nh4_cplx → 1000 GlnA_gln-L_cplx | several | - | - | -
GLNS_GlnA_C | 1000 GlnA_gln-L_cplx → 1000 ADP C10H12N5O10P2 + 1000 gln-L + 1000 H+ + 1000 Phosphate + 1000 GlnA_mono_inact | several | - | - | -
GLNS_GlnA_DREC | 1000 GlnA_mono_inact → 1000 GlnA_mono | several | - | - | -
GlnA_doca_FORM | 12 GlnA_mono ⇌ GlnA_doca | several | - | - | -
CTPS2_PyrG_A | 1000 ATP C10H12N5O13P3 + 1000 gln-L + 1000 H2O + 1000 UTP C9H11N2O15P3 + 1000 PyrG_tetra → 1000 PyrG_gln-L_cplx | several | - | pyrG | -
CTPS2_PyrG_B | 1000 PyrG_gln-L_cplx → 1000 PyrG_glu-L_cplx | several | - | - | -
CTPS2_PyrG_C | 1000 PyrG_glu-L_cplx → 1000 ADP C10H12N5O10P2 + 1000 CTP C9H12N3O14P3 + 1000 glu-L + 2000 H+ + 1000 Phosphate + 1000 PyrG_tetra_inact | several | - | - | -
CTPS2_PyrG_DREC | 1000 PyrG_tetra_inact → 1000 PyrG_tetra | several | - | - | -
PyrG_tetra_FORM | 4 PyrG_mono ⇌ PyrG_tetra | several | - | - | -
tscr_elo_term_TU0-1021_rho_dep | 174 ATP C10H12N5O13P3 + 165 CTP C9H12N3O14P3 + 211 GTP C10H12N5O14P3 + 3 H2O + transcr_elo_TU0-1021_cplx + 163 UTP C9H11N2O15P3 → GreA_mono_inact + GreB_mono_inact + Mfd_mono_inact + NusA_mono_inact + NusG_mono_inact + Rho_hexa_inact + RpoZ_mono_inact + TU0-1021_DNA_neu + 3 ADP C10H12N5O10P2 + b0171_v1_mRNA + 3 H+ + hRNAP_inact + 3 Phosphate + 710 Diphosphate | several | - | - | -
TU0-1021_DNA_act_bind | TU0-1021_DNA_neu → TU0-1021_DNA_act | several | - | - | -
tscr_ini_TU0-1021 | RNAP_70 + TU0-1021_DNA_act + 6 ATP C10H12N5O13P3 + 4 CTP C9H12N3O14P3 + 3 GTP C10H12N5O14P3 + 3 UTP C9H11N2O15P3 → RpoD_mono_inact + 15 Diphosphate + transcr_ini_TU0-1021_cplx | several | - | - | -
tscr_elo_TU0-1021_ini_rho_dep | GreA_mono + GreB_mono + Mfd_mono + NusA_mono + NusG_mono + Rho_hexa + RpoZ_mono + transcr_ini_TU0-1021_cplx ⇌ transcr_elo_TU0-1021_cplx | several | - | - | -
b0171_v1_mRNA_CONV | b0171_v1_mRNA → b0171_mRNA_1 | several | - | - | -
tl_ini_b0171_14_rib | b0171_mRNA_1 + 14 fmet_tRNA_met + 14 H2O + 14 rib_30_ini + 14 rib_50 → 14 IF1_inact + 14 IF2-GDP + 14 IF3_inact + 14 H+ + 14 Phosphate + rib_ini_b0171_14 | several | - | - | -
tl_elo_b0171_14_rib1 | 3360 EF-G.GTP + 336 EF-Tu.GTP.ala1-tRNA + 56 EF-Tu.GTP.ala2-tRNA + 196 EF-Tu.GTP.arg1-tRNA + 154 EF-Tu.GTP.asn1-tRNA + 168 EF-Tu.GTP.asp1-tRNA + 28 EF-Tu.GTP.cysT-tRNA + 42 EF-Tu.GTP.gln1-tRNA + 14 EF-Tu.GTP.gln2-tRNA + 210 EF-Tu.GTP.glu1-tRNA + 280 EF-Tu.GTP.gly1-tRNA + 42 EF-Tu.GTP.glyU-tRNA + 42 EF-Tu.GTP.hisR-tRNA + 168 EF-Tu.GTP.ile1-tRNA + 14 EF-Tu.GTP.ile2-tRNA + 280 EF-Tu.GTP.leu1-tRNA + 42 EF-Tu.GTP.leu2-tRNA + 28 EF-Tu.GTP.leuU-tRNA + 28 EF-Tu.GTP.leuZ-tRNA + 182 EF-Tu.GTP.lys1-tRNA + 154 EF-Tu.GTP.met1-tRNA + 98 EF-Tu.GTP.phe1-tRNA + 56 EF-Tu.GTP.pro1-tRNA + 14 EF-Tu.GTP.proL-tRNA + 28 EF-Tu.GTP.proM-tRNA + 28 EF-Tu.GTP.ser1-tRNA + 14 EF-Tu.GTP.serT-tRNA + 84 EF-Tu.GTP.serV-tRNA + 112 EF-Tu.GTP.thr1-tRNA + 42 EF-Tu.GTP.thr2-tRNA + 28 EF-Tu.GTP.thr3-tRNA + 14 EF-Tu.GTP.thrU-tRNA + 14 EF-Tu.GTP.trpT-tRNA + 70 EF-Tu.GTP.tyr1-tRNA + 196 EF-Tu.GTP.val1-tRNA + 28 EF-Tu.GTP.val2-tRNA + 70 EF-Tu.GTP.val3-tRNA + 16800 mg2 + rib_ini_b0171_14 → rib_70_elo1_b0171_14_cplx | several | - | - | -
tl_elo_b0171_14_rib2 | 3346 H2O + rib_70_elo1_b0171_14_cplx → 3346 EF-G.GDP + 3346 EF-Tu.GDP + 336 ala1_tRNA + 56 ala2_tRNA + 196 arg1_tRNA + 154 asn1_tRNA + 168 asp1_tRNA + 28 cysT_tRNA + 14 fmet_tRNA + 42 gln1_tRNA + 14 gln2_tRNA + 196 glu1_tRNA + 280 gly1_tRNA + 42 glyU_tRNA + 6692 H+ + 42 hisR_tRNA + 168 ile1_tRNA + 14 ile2_tRNA + 280 leu1_tRNA + 42 leu2_tRNA + 28 leuU_tRNA + 28 leuZ_tRNA + 182 lys1_tRNA + 154 met1_tRNA + 16800 mg2 + 98 phe1_tRNA + 6692 Phosphate + 56 pro1_tRNA + 14 proL_tRNA + 28 proM_tRNA + rib_70_elo2_b0171_14_cplx + 28 ser1_tRNA + 14 serT_tRNA + 84 serV_tRNA + 112 thr1_tRNA + 42 thr2_tRNA + 28 thr3_tRNA + 14 thrU_tRNA + 14 trpT_tRNA + 70 tyr1_tRNA + 196 val1_tRNA + 28 val2_tRNA + 70 val3_tRNA | several | - | - | -
b3757_tRNA_Mg_BIND | b3757_RNA + 2 mg2 ⇌ b3757_tRNA_Mg2 | several | - | - | -
b3757_tRNA_13_MODIF_1 | TruD_mono + b3757_tRNA_Mg2 ⇌ b3757_tRNA_Mg2_TruD_mono_cplx | several | - | - | -
b3757_tRNA_13_MODIF_2 | b3757_tRNA_Mg2_TruD_mono_cplx → TruD_mono_inact + b3757_tRNA_1 | several | - | - | -
b3757_v1_tRNA_34_MODIF_1 | 5fthf + GidA_mono + IscS_dim_S-SH + TrmC_mono + TrmE_dim + TrmU_mono + YccK_mono + YheLMN_cplx + YhhP_mono + amet + ATP C10H12N5O13P3 + b3757_v1_tRNA_1 + FAD + FADH2 + gly + GTP C10H12N5O14P3 + H2O + mg2 + Reduced thioredoxin ⇌ b3757_v1_tRNA_1_TrmU_mono-YhhP_mono-YheLMN_cplx-YccK_mono-TrmE_dim-GidA_mono-TrmC_mono_cplx | several | - | - | -
b3757_v1_tRNA_34_MODIF_2 | b3757_v1_tRNA_1_TrmU_mono-YhhP_mono-YheLMN_cplx-YccK_mono-TrmE_dim-GidA_mono-TrmC_mono_cplx → GidA_mono_inact + IscS_dim_S-H + TrmC_mono_inact + TrmE_dim_inact + TrmU_mono_inact + YccK_mono_inact + YheLMN_cplx_inact + YhhP_mono_inact + S-Adenosyl-L-homocysteine + AMP C10H12N5O7P + b3757_v1_tRNA_2 + FAD + FADH2 + GDP C10H12N5O11P2 + glx + 4 H+ + mg2 + Phosphate + Diphosphate + thf + Oxidized thioredoxin | several | - | - | -
b3757_v1_tRNA_34_MODIF_3 | YbbB_dim + b3757_v1_tRNA_2 + H2O + selnp ⇌ b3757_v1_tRNA_2_YbbB_dim_cplx | several | - | - | -
b3757_v1_tRNA_34_MODIF_4 | b3757_v1_tRNA_2_YbbB_dim_cplx → YbbB_dim_inact + b3757_v1_tRNA_2_Se + H+ + h2s + Phosphate | several | - | - | -
b3757_v1_tRNA_37_MODIF_1_Se | MeT_tRNA_pos_37_m2A + amet + b3757_v1_tRNA_2_Se ⇌ b3757_v1_tRNA_2_Se_MeT_tRNA_pos_37_m2A_cplx | several | - | - | -
b3757_v1_tRNA_37_MODIF_2_Se | b3757_v1_tRNA_2_Se_MeT_tRNA_pos_37_m2A_cplx → MeT_tRNA_pos_37_m2A_inact + S-Adenosyl-L-homocysteine + b3757_v1_tRNA_3_Se + H+ | several | - | - | -
b3757_v1_tRNA_54_MODIF_1_Se | TrmA_mono + amet + b3757_v1_tRNA_3_Se ⇌ b3757_v1_tRNA_3_Se_TrmA_mono_cplx | several | - | - | -
b3757_v1_tRNA_54_MODIF_2_Se | b3757_v1_tRNA_3_Se_TrmA_mono_cplx → TrmA_mono_inact + S-Adenosyl-L-homocysteine + b3757_v1_tRNA_4_Se + H+ | several | - | - | -
b3757_v1_tRNA_55_MODIF_1_Se | TruB_mono + b3757_v1_tRNA_4_Se ⇌ b3757_v1_tRNA_4_Se_TruB_mono_cplx | several | - | - | -
b3757_v1_tRNA_55_MODIF_2_Se | b3757_v1_tRNA_4_Se_TruB_mono_cplx → TruB_mono_inact + gltU_tRNA_Se | several | - | - | -
b3757_v1_tRNA_37_MODIF_1 | MeT_tRNA_pos_37_m2A + amet + b3757_v1_tRNA_2 ⇌ b3757_v1_tRNA_2_MeT_tRNA_pos_37_m2A_cplx | several | - | - | -
b3757_v1_tRNA_37_MODIF_2 | b3757_v1_tRNA_2_MeT_tRNA_pos_37_m2A_cplx → MeT_tRNA_pos_37_m2A_inact + S-Adenosyl-L-homocysteine + b3757_v1_tRNA_3 + H+ | several | - | - | -
b3757_v1_tRNA_54_MODIF_1 | TrmA_mono + amet + b3757_v1_tRNA_3 ⇌ b3757_v1_tRNA_3_TrmA_mono_cplx | several | - | - | -
b3757_v1_tRNA_54_MODIF_2 | b3757_v1_tRNA_3_TrmA_mono_cplx → TrmA_mono_inact + S-Adenosyl-L-homocysteine + b3757_v1_tRNA_4 + H+ | several | - | - | -
b3757_v1_tRNA_55_MODIF_1 | TruB_mono + b3757_v1_tRNA_4 ⇌ b3757_v1_tRNA_4_TruB_mono_cplx | several | - | - | -
b3757_v1_tRNA_55_MODIF_2 | b3757_v1_tRNA_4_TruB_mono_cplx → TruB_mono_inact + gltU_tRNA | several | - | - | -
MALS_AceB_A | 1000 AceB_mono + 1000 Acetyl-CoA + 1000 glx + 1000 H2O → 1000 AceB_accoa_cplx | several | - | - | -
MALS_AceB_B | 1000 AceB_accoa_cplx → 1000 AceB_mal-L_cplx | several | - | - | -
MALS_AceB_C | 1000 AceB_mal-L_cplx → 1000 CoA + 1000 H+ + 1000 mal-L + 1000 AceB_mono_inact | several | - | - | -
MALS_AceB_DREC | 1000 AceB_mono_inact → 1000 AceB_mono | several | - | - | -
ME2_MaeB_A | 1000 NADP+ + 1000 mal-L + 1000 MaeB_hexa → 1000 MaeB_mal-L_cplx | several | - | maeB | -
ME2_MaeB_B | 1000 MaeB_mal-L_cplx → 1000 MaeB_pyr_cplx | several | - | - | -
ME2_MaeB_C | 1000 MaeB_pyr_cplx → 1000 NADPH + 1000 CO2 + 1000 pyr + 1000 MaeB_hexa_inact | several | - | - | -
ME2_MaeB_DREC | 1000 MaeB_hexa_inact → 1000 MaeB_hexa | several | - | - | -
MaeB_hexa_FORM | 6 MaeB_mono ⇌ MaeB_hexa | several | - | - | -
ACLS_IlvN_IlvB_A | 1000 H+ + 2000 pyr + 1000 IlvN_IlvB_cplx → 1000 IlvN_IlvB_pyr_cplx | several | - | (ilvN and ilvB) or (ilvI and ilvH) | -
ACLS_IlvN_IlvB_B | 1000 IlvN_IlvB_pyr_cplx → 1000 IlvN_IlvB_alac-S_cplx | several | - | - | -
ACLS_IlvN_IlvB_C | 1000 IlvN_IlvB_alac-S_cplx → 1000 alac-S + 1000 CO2 + 1000 IlvN_IlvB_cplx_inact | several | - | - | -
ACHBS_IlvN_IlvB_DREC | 1000 IlvN_IlvB_cplx_inact → 1000 IlvN_IlvB_cplx | several | - | - | -
IlvN_IlvB_cplx_FORM | 1000 IlvB_mono + 1000 IlvN_mono ⇌ 1000 IlvN_IlvB_cplx | several | - | - | -
KARA1_IlvC_E | 1000 IlvC_mono + 1000 H+ + 1000 NADPH + 1000 alac-S → 1000 IlvC_alac-S_cplx_R | several | - | - | -
KARA1_IlvC_F | 1000 IlvC_alac-S_cplx_R → 1000 IlvC_23dhmb_cplx_R | several | - | - | -
KARA1_IlvC_G | 1000 IlvC_23dhmb_cplx_R → 1000 NADP+ + 1000 23dhmb + 1000 IlvC_mono_inact | several | - | - | -
DHAD1_IlvD_A | 1000 23dhmb + 1000 IlvD_dim → 1000 IlvD_23dhmb_cplx | several | - | ilvD | -
DHAD1_IlvD_B | 1000 IlvD_23dhmb_cplx → 1000 IlvD_3mob_cplx | several | - | - | -
DHAD1_IlvD_C | 1000 IlvD_3mob_cplx → 1000 H2O + 1000 3mob + 1000 IlvD_dim_inact | several | - | - | -
VALTA_IlvE_E | 1000 IlvE_mono + 1000 glu-L + 1000 3mob → 1000 IlvE_3mob_cplx_R | several | - | - | -
VALTA_IlvE_F | 1000 IlvE_3mob_cplx_R → 1000 IlvE_akg_cplx_R | several | - | - | -
VALTA_IlvE_G | 1000 IlvE_akg_cplx_R → 1000 val-L + 1000 akg + 1000 IlvE_hexa_inact | several | - | - | -
ICDHyr_Icd_E | 1000 NADPH + 1000 akg + 1000 CO2 + 1000 Icd_dim → 1000 Icd_akg_cplx_R | several | - | - | -
ICDHyr_Icd_F | 1000 Icd_akg_cplx_R → 1000 Icd_icit_cplx_R | several | - | - | -
ICDHyr_Icd_G | 1000 Icd_icit_cplx_R → 1000 NADP+ + 1000 icit + 1000 Icd_dim_inact | several | - | - | -
ICDHyr_Icd_DREC | 1000 Icd_dim_inact → 1000 Icd_dim | several | - | - | -
ICDHyr_Icd_A | 1000 NADP+ + 1000 icit + 1000 Icd_dim → 1000 Icd_icit_cplx | several | - | icd | -
ICDHyr_Icd_B | 1000 Icd_icit_cplx → 1000 Icd_akg_cplx | several | - | - | -
ICDHyr_Icd_C | 1000 Icd_akg_cplx → 1000 NADPH + 1000 akg + 1000 CO2 + 1000 Icd_dim_inact | several | - | - | -
PHETA1_AspC_A | 1000 AspC_mono + 1000 phe-L + 1000 akg → 1000 AspC_phe-L_cplx | several | - | - | -
PHETA1_AspC_B | 1000 AspC_phe-L_cplx → 1000 AspC_phpyr_cplx | several | - | - | -
PHETA1_AspC_C | 1000 AspC_phpyr_cplx → 1000 glu-L + 1000 phpyr + 1000 AspC_dim_inact | several | - | - | -
PHETA1_IlvE_E | 1000 IlvE_mono + 1000 glu-L + 1000 phpyr → 1000 IlvE_phpyr_cplx_R | several | - | - | -
PHETA1_IlvE_F | 1000 IlvE_phpyr_cplx_R → 1000 IlvE_phe-L_cplx_R | several | - | - | -
PHETA1_IlvE_G | 1000 IlvE_phe-L_cplx_R → 1000 phe-L + 1000 akg + 1000 IlvE_hexa_inact | several | - | - | -
TYRTA_TyrB_A | 1000 TyrB_mono + 1000 tyr-L + 1000 akg → 1000 TyrB_tyr-L_cplx | several | - | - | -
TYRTA_TyrB_B | 1000 TyrB_tyr-L_cplx → 1000 TyrB_34hpp_cplx | several | - | - | -
TYRTA_TyrB_C | 1000 TyrB_34hpp_cplx → 1000 glu-L + 1000 34hpp + 1000 TyrB_mono_inact | several | - | - | -
TYRTA_TyrB_E | 1000 TyrB_mono + 1000 glu-L + 1000 34hpp → 1000 TyrB_34hpp_cplx_R | several | - | - | -
TYRTA_TyrB_F | 1000 TyrB_34hpp_cplx_R → 1000 TyrB_tyr-L_cplx_R | several | - | - | -
TYRTA_TyrB_G | 1000 TyrB_tyr-L_cplx_R → 1000 tyr-L + 1000 akg + 1000 TyrB_mono_inact | several | - | - | -
Tyr_RS_CHARG1a | Tyr_RS_dim + ATP C10H12N5O13P3 + H2O + tyr-L → Tyr_RS_tyr_amp + H+ + Diphosphate | several | - | - | -
tyr1_tRNA_CHARGa | Tyr_RS_tyr_amp + tyr1_tRNA → Tyr_RS_dim_inact + AMP C10H12N5O7P + tyr1_tRNA_tyr | several | - | - | -
Tyr_RS_dim_RECYCL | Tyr_RS_dim_inact → Tyr_RS_dim | several | - | - | -
TyrS_RS_DIM | 2 TyrS_mono ⇌ Tyr_RS_dim | several | - | - | -
Tyr_RS_CHARG1b | Tyr_RS_dim + 2 ATP C10H12N5O13P3 + 2 H2O + 2 tyr-L → Tyr_RS_2tyr_2amp + 2 H+ + 2 Diphosphate | several | - | - | -
tyr1_tRNA_CHARGb | Tyr_RS_2tyr_2amp + 2 tyr1_tRNA → Tyr_RS_dim_inact + 2 AMP C10H12N5O7P + 2 tyr1_tRNA_tyr | several | - | - | -
TC_tyr1 | EF-Tu.GTP + tyr1_tRNA_tyr → EF-Tu.GTP.tyr1-tRNA | several | - | - | -
tl_elo_b0028_1_rib1 | 148 EF-G.GTP + 9 EF-Tu.GTP.ala1-tRNA + 3 EF-Tu.GTP.ala2-tRNA + 5 EF-Tu.GTP.arg1-tRNA + 5 EF-Tu.GTP.asn1-tRNA + 12 EF-Tu.GTP.asp1-tRNA + 3 EF-Tu.GTP.gln1-tRNA + EF-Tu.GTP.gln2-tRNA + 13 EF-Tu.GTP.glu1-tRNA + 10 EF-Tu.GTP.gly1-tRNA + 3 EF-Tu.GTP.glyU-tRNA + 4 EF-Tu.GTP.hisR-tRNA + 8 EF-Tu.GTP.ile1-tRNA + 10 EF-Tu.GTP.leu1-tRNA + 2 EF-Tu.GTP.leu2-tRNA + 3 EF-Tu.GTP.leuU-tRNA + EF-Tu.GTP.leuW-tRNA + 4 EF-Tu.GTP.lys1-tRNA + 4 EF-Tu.GTP.met1-tRNA + 9 EF-Tu.GTP.phe1-tRNA + 5 EF-Tu.GTP.pro1-tRNA + EF-Tu.GTP.pro2-tRNA + 2 EF-Tu.GTP.proM-tRNA + 2 EF-Tu.GTP.ser1-tRNA + 5 EF-Tu.GTP.ser2-tRNA + EF-Tu.GTP.ser3-tRNA + EF-Tu.GTP.serT-tRNA + 3 EF-Tu.GTP.serV-tRNA + 8 EF-Tu.GTP.thr1-tRNA + EF-Tu.GTP.thr3-tRNA + EF-Tu.GTP.tyr1-tRNA + 6 EF-Tu.GTP.val1-tRNA + EF-Tu.GTP.val2-tRNA + 2 EF-Tu.GTP.val3-tRNA + 740 mg2 + rib_ini_b0028_1 → rib_70_elo1_b0028_1_cplx | several | - | - | -
tl_elo_b0028_1_rib2 | 147 H2O + rib_70_elo1_b0028_1_cplx → 147 EF-G.GDP + 147 EF-Tu.GDP + 8 ala1_tRNA + 3 ala2_tRNA + 5 arg1_tRNA + 5 asn1_tRNA + 12 asp1_tRNA + fmet_tRNA + 3 gln1_tRNA + gln2_tRNA + 13 glu1_tRNA + 10 gly1_tRNA + 3 glyU_tRNA + 294 H+ + 4 hisR_tRNA + 8 ile1_tRNA + 10 leu1_tRNA + 2 leu2_tRNA + 3 leuU_tRNA + leuW_tRNA + 4 lys1_tRNA + 4 met1_tRNA + 740 mg2 + 9 phe1_tRNA + 294 Phosphate + 5 pro1_tRNA + pro2_tRNA + 2 proM_tRNA + rib_70_elo2_b0028_1_cplx + 2 ser1_tRNA + 5 ser2_tRNA + ser3_tRNA + serT_tRNA + 3 serV_tRNA + 8 thr1_tRNA + thr3_tRNA + tyr1_tRNA + 6 val1_tRNA + val2_tRNA + 2 val3_tRNA | several | - | - | -
b3757_v1_tRNA_Mg_BIND | b3757_v1_RNA + 2 mg2 ⇌ b3757_v1_tRNA_Mg2 | several | - | - | -
b3757_v1_tRNA_13_MODIF_1 | TruD_mono + b3757_v1_tRNA_Mg2 ⇌ b3757_v1_tRNA_Mg2_TruD_mono_cplx | several | - | - | -
b3757_v1_tRNA_13_MODIF_2 | b3757_v1_tRNA_Mg2_TruD_mono_cplx → TruD_mono_inact + b3757_v1_tRNA_1 | several | - | - | -
b3760_tRNA_8_MODIF_1 | IscS_dim_S-SH + ThiI_mono + ATP C10H12N5O13P3 + b3760_tRNA_9 + mg2 + Reduced thioredoxin ⇌ b3760_tRNA_9_ThiI_mono_cplx | several | - | - | -
b3760_tRNA_8_MODIF_2 | b3760_tRNA_9_ThiI_mono_cplx → IscS_dim_S-H + ThiI_mono_inact + AMP C10H12N5O7P + aspT_tRNA + H+ + mg2 + Diphosphate + Oxidized thioredoxin | several | - | - | -
aspT_to_asp1 | aspT_tRNA → asp1_tRNA | several | - | - | -
b3760_tRNA_Mg_BIND | b3760_RNA + 2 mg2 ⇌ b3760_tRNA_Mg2 | several | - | - | -
b3760_tRNA_16_MODIF_1 | Dus_gen + b3760_tRNA_Mg2 + H+ + NADPH ⇌ b3760_tRNA_Mg2_Dus_gen_cplx | several | - | - | -
b3760_tRNA_16_MODIF_2 | b3760_tRNA_Mg2_Dus_gen_cplx → Dus_gen_inact + b3760_tRNA_1 + NADP+ | several | - | - | -
b3760_tRNA_20_MODIF_1 | Dus_gen + b3760_tRNA_1 + H+ + NADPH ⇌ b3760_tRNA_1_Dus_gen_cplx | several | - | - | -
b3760_tRNA_20_MODIF_2 | b3760_tRNA_1_Dus_gen_cplx → Dus_gen_inact + b3760_tRNA_2 + NADP+ | several | - | - | -
b3760_tRNA_20A_MODIF_1 | Dus_gen + b3760_tRNA_2 + H+ + NADPH ⇌ b3760_tRNA_2_Dus_gen_cplx | several | - | - | -
b3760_tRNA_20A_MODIF_2 | b3760_tRNA_2_Dus_gen_cplx → Dus_gen_inact + b3760_tRNA_3 + NADP+ | several | - | - | -
b3761_tRNA_8_MODIF_1 | IscS_dim_S-SH + ThiI_mono + ATP C10H12N5O13P3 + b3761_tRNA_8 + mg2 + Reduced thioredoxin ⇌ b3761_tRNA_8_ThiI_mono_cplx | several | - | - | -
b3761_tRNA_8_MODIF_2 | b3761_tRNA_8_ThiI_mono_cplx → IscS_dim_S-H + ThiI_mono_inact + AMP C10H12N5O7P + H+ + mg2 + Diphosphate + Oxidized thioredoxin + trpT_tRNA | several | - | - | -
b3761_tRNA_Mg_BIND | b3761_RNA + 2 mg2 ⇌ b3761_tRNA_Mg2 | several | - | - | -
b3761_tRNA_16_MODIF_1 | Dus_gen + b3761_tRNA_Mg2 + H+ + NADPH ⇌ b3761_tRNA_Mg2_Dus_gen_cplx | several | - | - | -
b3761_tRNA_16_MODIF_2 | b3761_tRNA_Mg2_Dus_gen_cplx → Dus_gen_inact + b3761_tRNA_1 + NADP+ | several | - | - | -
b3761_tRNA_17_MODIF_1 | Dus_gen + b3761_tRNA_1 + H+ + NADPH ⇌ b3761_tRNA_1_Dus_gen_cplx | several | - | - | -
b3761_tRNA_17_MODIF_2 | b3761_tRNA_1_Dus_gen_cplx → Dus_gen_inact + b3761_tRNA_2 + NADP+ | several | - | - | -
b3761_tRNA_20_MODIF_1 | Dus_gen + b3761_tRNA_2 + H+ + NADPH ⇌ b3761_tRNA_2_Dus_gen_cplx | several | - | - | -
b3761_tRNA_20_MODIF_2 | b3761_tRNA_2_Dus_gen_cplx → Dus_gen_inact + b3761_tRNA_3 + NADP+ | several | - | - | -
b3761_tRNA_32_MODIF_1 | MeT_tRNA_pos_32_Cm + amet + b3761_tRNA_3 ⇌ b3761_tRNA_3_MeT_tRNA_pos_32_Cm_cplx | several | - | - | -
b3761_tRNA_32_MODIF_2 | b3761_tRNA_3_MeT_tRNA_pos_32_Cm_cplx → MeT_tRNA_pos_32_Cm_inact + S-Adenosyl-L-homocysteine + b3761_tRNA_4 + H+ | several | - | - | -
b3761_tRNA_37_MODIF_1 | IscS_dim_S-SH + MiaA_dim + MiaB_mono + 2 amet + b3761_tRNA_4 + dmpp + Flavodoxin (reduced) - obsolete ⇌ b3761_tRNA_4_MiaA_dim-MiaB_mono_cplx | several | - | - | -
b3761_tRNA_37_MODIF_2 | b3761_tRNA_4_MiaA_dim-MiaB_mono_cplx → IscS_dim_S-H + MiaA_dim_inact + MiaB_mono_inact + S-Adenosyl-L-homocysteine + b3761_tRNA_5 + dad-5 + fldox + 2 H+ + met-L + Diphosphate | several | - | - | -
b3761_tRNA_46_MODIF_1 | YggH_mono + amet + b3761_tRNA_5 ⇌ b3761_tRNA_5_YggH_mono_cplx | several | - | - | -
b3761_tRNA_46_MODIF_2 | b3761_tRNA_5_YggH_mono_cplx → YggH_mono_inact + S-Adenosyl-L-homocysteine + b3761_tRNA_6 + H+ | several | - | - | -
b3761_tRNA_54_MODIF_1 | TrmA_mono + amet + b3761_tRNA_6 ⇌ b3761_tRNA_6_TrmA_mono_cplx | several | - | - | -
b3761_tRNA_54_MODIF_2 | b3761_tRNA_6_TrmA_mono_cplx → TrmA_mono_inact + S-Adenosyl-L-homocysteine + b3761_tRNA_7 + H+ | several | - | - | -
b3761_tRNA_55_MODIF_1 | TruB_mono + b3761_tRNA_7 ⇌ b3761_tRNA_7_TruB_mono_cplx | several | - | - | -
b3761_tRNA_55_MODIF_2 | b3761_tRNA_7_TruB_mono_cplx → TruB_mono_inact + b3761_tRNA_8 | several | - | - | -
b3796_tRNA_32_MODIF_1 | IscS_dim_S-SH + YdaO_mono + ATP C10H12N5O13P3 + b3796_tRNA_2 + mg2 + Reduced thioredoxin ⇌ b3796_tRNA_2_YdaO_mono_cplx | several | - | - | -
b3796_tRNA_32_MODIF_2 | b3796_tRNA_2_YdaO_mono_cplx → IscS_dim_S-H + YdaO_mono_inact + AMP C10H12N5O7P + b3796_tRNA_3 + H+ + mg2 + Diphosphate + Oxidized thioredoxin | several | - | - | -
b3796_tRNA_37_MODIF_1 | TrmD_dim + amet + b3796_tRNA_3 ⇌ b3796_tRNA_3_TrmD_dim_cplx | several | - | - | -
b3796_tRNA_37_MODIF_2 | b3796_tRNA_3_TrmD_dim_cplx → TrmD_dim_inact + S-Adenosyl-L-homocysteine + b3796_tRNA_4 + H+ | several | - | - | -
b3796_tRNA_46_MODIF_1 | YggH_mono + amet + b3796_tRNA_4 ⇌ b3796_tRNA_4_YggH_mono_cplx | several | - | - | -
b3796_tRNA_46_MODIF_2 | b3796_tRNA_4_YggH_mono_cplx → YggH_mono_inact + S-Adenosyl-L-homocysteine + b3796_tRNA_5 + H+ | several | - | - | -
b3796_tRNA_54_MODIF_1 | TrmA_mono + amet + b3796_tRNA_5 ⇌ b3796_tRNA_5_TrmA_mono_cplx | several | - | - | -
b3796_tRNA_54_MODIF_2 | b3796_tRNA_5_TrmA_mono_cplx → TrmA_mono_inact + S-Adenosyl-L-homocysteine + b3796_tRNA_6 + H+ | several | - | - | -
b3796_tRNA_55_MODIF_1 | TruB_mono + b3796_tRNA_6 ⇌ b3796_tRNA_6_TruB_mono_cplx | several | - | - | -
b3796_tRNA_55_MODIF_2 | b3796_tRNA_6_TruB_mono_cplx → TruB_mono_inact + argX_tRNA | several | - | - | -
b3796_tRNA_Mg_BIND | b3796_RNA + 2 mg2 ⇌ b3796_tRNA_Mg2 | several | - | - | -
b3796_tRNA_17_MODIF_1 | Dus_gen + b3796_tRNA_Mg2 + H+ + NADPH ⇌ b3796_tRNA_Mg2_Dus_gen_cplx | several | - | - | -
b3796_tRNA_17_MODIF_2 | b3796_tRNA_Mg2_Dus_gen_cplx → Dus_gen_inact + b3796_tRNA_1 + NADP+ | several | - | - | -
b3796_tRNA_20A_MODIF_1 | Dus_gen + b3796_tRNA_1 + H+ + NADPH ⇌ b3796_tRNA_1_Dus_gen_cplx | several | - | - | -
b3796_tRNA_20A_MODIF_2 | b3796_tRNA_1_Dus_gen_cplx → Dus_gen_inact + b3796_tRNA_2 + NADP+ | several | - | - | -
b3797_tRNA_8_MODIF_1 | IscS_dim_S-SH + ThiI_mono + ATP C10H12N5O13P3 + b3797_tRNA_10 + mg2 + Reduced thioredoxin ⇌ b3797_tRNA_10_ThiI_mono_cplx | several | - | - | -
b3797_tRNA_8_MODIF_2 | b3797_tRNA_10_ThiI_mono_cplx → IscS_dim_S-H + ThiI_mono_inact + AMP C10H12N5O7P + H+ + hisR_tRNA + mg2 + Diphosphate + Oxidized thioredoxin | several | - | - | -
b3797_tRNA_Mg_BIND | b3797_RNA + 2 mg2 ⇌ b3797_tRNA_Mg2 | several | - | - | -
b3797_tRNA_16_MODIF_1 | Dus_gen + b3797_tRNA_Mg2 + H+ + NADPH ⇌ b3797_tRNA_Mg2_Dus_gen_cplx | several | - | - | -
b3797_tRNA_16_MODIF_2 | b3797_tRNA_Mg2_Dus_gen_cplx → Dus_gen_inact + b3797_tRNA_1 + NADP+ | several | - | - | -
b3797_tRNA_17_MODIF_1 | Dus_gen + b3797_tRNA_1 + H+ + NADPH ⇌ b3797_tRNA_1_Dus_gen_cplx | several | - | - | -
b3797_tRNA_17_MODIF_2 | b3797_tRNA_1_Dus_gen_cplx → Dus_gen_inact + b3797_tRNA_2 + NADP+ | several | - | - | -
b3797_tRNA_20_MODIF_1 | Dus_gen + b3797_tRNA_2 + H+ + NADPH ⇌ b3797_tRNA_2_Dus_gen_cplx | several | - | - | -
b3797_tRNA_20_MODIF_2 | b3797_tRNA_2_Dus_gen_cplx → Dus_gen_inact + b3797_tRNA_3 + NADP+ | several | - | - | -
b3798_tRNA_Mg_BIND | b3798_RNA + 2 mg2 ⇌ b3798_tRNA_Mg2 | several | - | - | -
b3798_tRNA_16_MODIF_1 | Dus_gen + b3798_tRNA_Mg2 + H+ + NADPH ⇌ b3798_tRNA_Mg2_Dus_gen_cplx | several | - | - | -
b3798_tRNA_16_MODIF_2 | b3798_tRNA_Mg2_Dus_gen_cplx → Dus_gen_inact + b3798_tRNA_1 + NADP+ | several | - | - | -
b3798_tRNA_17_MODIF_1 | Dus_gen + b3798_tRNA_1 + H+ + NADPH ⇌ b3798_tRNA_1_Dus_gen_cplx | several | - | - | -
b3798_tRNA_17_MODIF_2 | b3798_tRNA_1_Dus_gen_cplx → Dus_gen_inact + b3798_tRNA_2 + NADP+ | several | - | - | -
b3798_tRNA_18_MODIF_1 | TrmH_dim + amet + b3798_tRNA_2 ⇌ b3798_tRNA_2_TrmH_dim_cplx | several | - | - | -
b3798_tRNA_18_MODIF_2 | b3798_tRNA_2_TrmH_dim_cplx → TrmH_dim_inact + S-Adenosyl-L-homocysteine + b3798_tRNA_3 + H+ | several | - | - | -
b3798_tRNA_20_MODIF_1 | Dus_gen + b3798_tRNA_3 + H+ + NADPH ⇌ b3798_tRNA_3_Dus_gen_cplx | several | - | - | -
b3798_tRNA_20_MODIF_2 | b3798_tRNA_3_Dus_gen_cplx → Dus_gen_inact + b3798_tRNA_4 + NADP+ | several | - | - | -
b3798_tRNA_38_MODIF_1 | TruA_dim + b3798_tRNA_4 ⇌ b3798_tRNA_4_TruA_dim_cplx | several | - | - | -
b3798_tRNA_38_MODIF_2 | b3798_tRNA_4_TruA_dim_cplx → TruA_dim_inact + b3798_tRNA_5 | several | - | - | -
b3798_tRNA_40_MODIF_1 | TruA_dim + b3798_tRNA_5 ⇌ b3798_tRNA_5_TruA_dim_cplx | several | - | - | -
b3798_tRNA_40_MODIF_2 | b3798_tRNA_5_TruA_dim_cplx → TruA_dim_inact + b3798_tRNA_6 | several | - | - | -
b3798_tRNA_54_MODIF_1 | TrmA_mono + amet + b3798_tRNA_6 ⇌ b3798_tRNA_6_TrmA_mono_cplx | several | - | - | -
b3798_tRNA_54_MODIF_2 | b3798_tRNA_6_TrmA_mono_cplx → TrmA_mono_inact + S-Adenosyl-L-homocysteine + b3798_tRNA_7 + H+ | several | - | - | -
b3798_tRNA_55_MODIF_1 | TruB_mono + b3798_tRNA_7 ⇌ b3798_tRNA_7_TruB_mono_cplx | several | - | - | -
b3798_tRNA_55_MODIF_2 | b3798_tRNA_7_TruB_mono_cplx → TruB_mono_inact + leuT_tRNA | several | - | - | -
leuT_to_leu1 | leuT_tRNA → leu1_tRNA | several | - | - | -
b3799_tRNA_8_MODIF_1 | IscS_dim_S-SH + ThiI_mono + ATP C10H12N5O13P3 + b3799_tRNA_8 + mg2 + Reduced thioredoxin ⇌ b3799_tRNA_8_ThiI_mono_cplx | several | - | - | -
b3799_tRNA_8_MODIF_2 | b3799_tRNA_8_ThiI_mono_cplx → IscS_dim_S-H + ThiI_mono_inact + AMP C10H12N5O7P + H+ + mg2 + Diphosphate + proM_tRNA + Oxidized thioredoxin | several | - | - | -
b3799_tRNA_Mg_BIND | b3799_RNA + 2 mg2 ⇌ b3799_tRNA_Mg2 | several | - | - | -
b3799_tRNA_20_MODIF_1 | Dus_gen + b3799_tRNA_Mg2 + H+ + NADPH ⇌ b3799_tRNA_Mg2_Dus_gen_cplx | several | - | - | -
b3799_tRNA_20_MODIF_2 | b3799_tRNA_Mg2_Dus_gen_cplx → Dus_gen_inact + b3799_tRNA_1 + NADP+ | several | - | - | -
b3799_tRNA_32_MODIF_1 | MeT_tRNA_pos_32_Um + amet + b3799_tRNA_1 ⇌ b3799_tRNA_1_MeT_tRNA_pos_32_Um_cplx | several | - | - | -
b3799_tRNA_32_MODIF_2 | b3799_tRNA_1_MeT_tRNA_pos_32_Um_cplx → MeT_tRNA_pos_32_Um_inact + S-Adenosyl-L-homocysteine + b3799_tRNA_2 + H+ | several | - | - | -
b3799_tRNA_34_MODIF_1 | HyL_tRNA_pos_34_ho5U + YecO_mono + YecP_mono + amet + b3799_tRNA_2 + 2 chor ⇌ b3799_tRNA_2_YecO_mono-YecP_mono-HyL_tRNA_pos_34_ho5U_cplx | several | - | - | -
b3799_tRNA_34_MODIF_2 | b3799_tRNA_2_YecO_mono-YecP_mono-HyL_tRNA_pos_34_ho5U_cplx → C10H8O5 + C9H9O4 + HyL_tRNA_pos_34_ho5U_inact + YecO_mono_inact + YecP_mono_inact + S-Adenosyl-L-homocysteine + b3799_tRNA_3 + H+ | several | - | - | -
b3799_tRNA_37_MODIF_1 | TrmD_dim + amet + b3799_tRNA_3 ⇌ b3799_tRNA_3_TrmD_dim_cplx | several | - | - | -
b3799_tRNA_37_MODIF_2 | b3799_tRNA_3_TrmD_dim_cplx → TrmD_dim_inact + S-Adenosyl-L-homocysteine + b3799_tRNA_4 + H+ | several | - | - | -
b3799_tRNA_46_MODIF_1 | YggH_mono + amet + b3799_tRNA_4 ⇌ b3799_tRNA_4_YggH_mono_cplx | several | - | - | -
b3799_tRNA_46_MODIF_2 | b3799_tRNA_4_YggH_mono_cplx → YggH_mono_inact + S-Adenosyl-L-homocysteine + b3799_tRNA_5 + H+ | several | - | - | -
b3799_tRNA_54_MODIF_1 | TrmA_mono + amet + b3799_tRNA_5 ⇌ b3799_tRNA_5_TrmA_mono_cplx | several | - | - | -
b3799_tRNA_54_MODIF_2 | b3799_tRNA_5_TrmA_mono_cplx → TrmA_mono_inact + S-Adenosyl-L-homocysteine + b3799_tRNA_6 + H+ | several | - | - | -
b3799_tRNA_55_MODIF_1 | TruB_mono + b3799_tRNA_6 ⇌ b3799_tRNA_6_TruB_mono_cplx | several | - | - | -